One subsystem of Pseudomonas_aeruginosa_BLD15_1_SEED_model (liaochen1988/Source_code_for_Pseudomonas_Metabolomics_Paper), a genome-scale metabolic model of Pseudomonas aeruginosa: 23 reactions and 16 genes.
The model file names no subsystems; reactions are grouped by the subsystem or pathway that their identifiers have in BiGG, VMH, KEGG or MetaCyc, so a group may be only a fragment of its pathway.

- NADH + 2 H+ + (2E)-Dodecenoyl-[acp] => NAD + Dodecanoyl-ACP in the cytosol_0. Dodecanoyl acyl carrier protein malonyl CoA C acyltransferasedecarboxylating oxoacyl and enoyl reducing (EC 1.3.1.9, 2.3.1.86), encoded by fig|287.6641.peg.3832.
- Dodecanoyl-ACP + Malonyl-acyl-carrierprotein- => CO2 + 3-oxotetradecanoyl-acp + ACP in the cytosol_0. dodecanoyl acyl carrier protein malonyl acyl carrier protein C acyltransferase decarboxylating (EC 2.3.1.179, 2.3.1.180, 2.3.1.41), encoded by ((fig|287.6641.peg.2197 or fig|287.6641.peg.4379) and fig|287.6641.peg.1769) or fig|287.6641.peg.4134.
- CoA + H+ + hexadecanoyl-acp <=> Palmitoyl-CoA + ACP in the cytosol_0. Acyl carrier protein acetyltransferase, encoded by fig|287.6641.peg.2193 or fig|287.6641.peg.235.
- H+ + Malonyl-CoA + ACP <=> CoA + Malonyl-acyl-carrierprotein- in the cytosol_0. Malonyl CoA acyl carrier protein S malonyltransferase (EC 2.3.1.39, 2.3.1.85, 2.3.1.86), encoded by fig|287.6641.peg.2193 or fig|287.6641.peg.235.
- Butyryl-ACP + Malonyl-acyl-carrierprotein- => CO2 + 3-Oxohexanoyl-[acp] + ACP in the cytosol_0. butyryl acyl carrier protein malonyl acyl carrier protein C acyltransferase decarboxylating (EC 2.3.1.179, 2.3.1.180, 2.3.1.41), encoded by (fig|287.6641.peg.1769 and (fig|287.6641.peg.4379 or fig|287.6641.peg.2197)) or fig|287.6641.peg.4134.
- H2O + Octanoyl-ACP <=> H+ + octanoate + ACP in the cytosol_0. fatty-acyl-ACP hydrolase (EC 3.1.2.-, 3.1.2.14), encoded by fig|287.6641.peg.1464.
- Acetyl-CoA + ACP <=> CoA + Acetyl-ACP in the cytosol_0. acetyl-CoA:[acyl-carrier-protein] S-acetyltransferase (EC 2.3.1.179, 2.3.1.180, 2.3.1.38), encoded by fig|287.6641.peg.1769 and (fig|287.6641.peg.4379 or fig|287.6641.peg.2197).
- Malonyl-acyl-carrierprotein- + Acetyl-ACP => CO2 + Acetoacetyl-ACP + ACP in the cytosol_0. Acyl acyl carrier protein malonyl acyl carrier protein C acyltransferase decarboxylating (EC 2.3.1.179, 2.3.1.180, 2.3.1.41), encoded by ((fig|287.6641.peg.2197 or fig|287.6641.peg.4379) and fig|287.6641.peg.1769) or fig|287.6641.peg.4134.
- H2O + Decanoyl-ACP <=> H+ + Decanoate + ACP in the cytosol_0. fatty-acyl-ACP hydrolase (EC 3.1.2.-, 3.1.2.14), encoded by fig|287.6641.peg.1464.
- H+ + Hexanoyl-ACP + Malonyl-acyl-carrierprotein- => CO2 + 3-oxooctanoyl-acp + ACP in the cytosol_0. hexanoyl acyl carrier protein malonyl acyl carrier protein C acyltransferase decarboxylating (EC 2.3.1.179, 2.3.1.180, 2.3.1.41), encoded by (fig|287.6641.peg.1769 and (fig|287.6641.peg.4379 or fig|287.6641.peg.2197)) or fig|287.6641.peg.4134.
- Decanoyl-ACP + Malonyl-acyl-carrierprotein- => CO2 + 3-oxododecanoyl-acp + ACP in the cytosol_0. Decanoyl acyl carrier protein malonyl acyl carrier protein C acyltransferase decarboxylating (EC 2.3.1.179, 2.3.1.180, 2.3.1.41), encoded by (fig|287.6641.peg.1769 and (fig|287.6641.peg.2197 or fig|287.6641.peg.4379)) or fig|287.6641.peg.4134.
- Myristoyl-ACP + Malonyl-acyl-carrierprotein- => CO2 + 3-oxohexadecanoyl-acp + ACP in the cytosol_0. Tetradecanoyl acyl carrier protein malonyl acyl carrier protein C acyltransferase decarboxylating (EC 2.3.1.179, 2.3.1.180, 2.3.1.41), encoded by (fig|287.6641.peg.1769 and (fig|287.6641.peg.2197 or fig|287.6641.peg.4379)) or fig|287.6641.peg.4134.
- Octanoyl-ACP + Malonyl-acyl-carrierprotein- => CO2 + 3-oxodecanoyl-acp + ACP in the cytosol_0. Octanoyl acyl carrier protein malonyl acyl carrier protein C acyltransferase decarboxylating (EC 2.3.1.179, 2.3.1.180, 2.3.1.41), encoded by ((fig|287.6641.peg.2197 or fig|287.6641.peg.4379) and fig|287.6641.peg.1769) or fig|287.6641.peg.4134.
- NADH + 2 H+ + (2E)-Decenoyl-[acp] => NAD + Decanoyl-ACP in the cytosol_0. Decanoyl acyl carrier protein malonyl CoA C acyltransferasedecarboxylating oxoacyl and enoyl reducing (EC 1.3.1.9, 2.3.1.86), encoded by fig|287.6641.peg.3832.
- NADH + 2 H+ + But-2-enoyl-[acyl-carrier protein] => NAD + Butyryl-ACP in the cytosol_0. Butyryl acyl carrier protein malonyl CoA C acyltransferasedecarboxylating oxoacyl and enoyl reducing (EC 1.3.1.9, 2.3.1.86), encoded by fig|287.6641.peg.3832.
- NADH + H+ + (2E)-Octadecenoyl-[acp] <=> NAD + Stearoyl-[acyl-carrier protein] in the cytosol_0. rxn07579 (EC 1.3.1.-, 1.3.1.9), encoded by fig|287.6641.peg.3832.
- NADH + H+ + (2E)-Octenoyl-[acp] => NAD + Octanoyl-ACP in the cytosol_0. Octanoyl acyl carrier protein malonyl CoA C acyltransferasedecarboxylating oxoacyl and enoyl reducing (EC 1.3.1.9, 2.3.1.86), encoded by fig|287.6641.peg.3832.
- ATP + CoA + Palmitate => PPi + AMP + H+ + Palmitoyl-CoA in the cytosol_0. Palmitate:CoA ligase (AMP-forming) (EC 6.2.1.3), encoded by (fig|287.6641.peg.1807 or fig|287.6641.peg.1186 or fig|287.6641.peg.1808 or fig|287.6641.peg.4126) or fig|287.6641.peg.2982.
- ATP + Acetyl-CoA + H2CO3 <=> ADP + Phosphate + H+ + Malonyl-CoA in the cytosol_0. Acetyl-CoA:carbon-dioxide ligase (ADP-forming) (EC 6.4.1.2), encoded by (fig|287.6641.peg.563 or fig|287.6641.peg.3442) or fig|287.6641.peg.562.
- NADH + H+ + (2E)-Hexadecenoyl-[acp] => NAD + hexadecanoyl-acp in the cytosol_0. Hexadecanoyl acyl carrier protein malonyl CoA C acyltransferasedecarboxylating oxoacyl and enoyl reducing (EC 1.3.1.9, 2.3.1.86), encoded by fig|287.6641.peg.3832.
- NAD + Myristoyl-ACP <=> NADH + 2 H+ + (2E)-Tetradecenoyl-[acp] in the cytosol_0. Tetradecanoyl acyl carrier protein malonyl CoA C acyltransferasedecarboxylating oxoacyl and enoyl reducing (EC 1.3.1.9, 2.3.1.86), encoded by fig|287.6641.peg.3832.
- (2E)-Tetradecenoyl-[acp] + H2O => HMA in the cytosol_0. (3R)-3-Hydroxypalmitoyl-[acyl-carrier-protein] hydro-lyase (EC 2.3.1.85, 2.3.1.86, 4.2.1.59), encoded by unknown gene.
- NADH + H+ + (2E)-Hexenoyl-[acp] => NAD + Hexanoyl-ACP in the cytosol_0. Hexanoyl acyl carrier protein malonyl CoA C acyltransferasedecarboxylating oxoacyl and enoyl reducing (EC 1.3.1.9, 2.3.1.86), encoded by fig|287.6641.peg.3832.

Subsystem: Fatty acid biosynthesis